One subsystem of ecoli_k12-draft (kshitijtandon/fisabio-gapseq-workshop), a genome-scale metabolic model of an organism or community that the file does not name: 12 reactions and 16 genes.

reaction | equation | compartment | EC | gene rule | PMID
(S)-malate:NAD+ oxidoreductase | NAD + L-Malate ⇌ H+ + NADH + Oxaloacetate | cytosol | 1.1.1.37 | NP_417703.1 | -
(S)-Lactate:NAD+ oxidoreductase | NAD + L-Lactate ⇌ H+ + Pyruvate + NADH | cytosol | 1.1.1.27 | NP_414840.1 or NP_414841.1 | -
Pyruvate:carbon-dioxide ligase (ADP-forming) | Pyruvate + ATP + H2CO3 → Phosphate + H+ + ADP + Oxaloacetate | cytosol | 6.4.1.1 | - | -
(R)-Methylmalonyl-CoA CoA-carbonylmutase | L-methylmalonyl-CoA ⇌ Succinyl-CoA | cytosol | 5.4.99.2 | NP_417392.1 | -
(S)-malate hydro-lyase (fumarate-forming) | L-Malate ⇌ H2O + Fumarate | cytosol | 4.2.1.2 | NP_416128.1 or NP_416129.1 or NP_418546.1 or NP_418562.4 | -
fumarate reductase | Fumarate + Menaquinol 8 → Succinate + Menaquinone 8 | cytosol | 1.3.5.1 | (NP_415251.1 or NP_415252.1 or NP_418578.1) and NP_418575.1 and NP_418576.1 | -
succinate dehydrogenase (menaquinol 7:0 proton) | Fumarate [cytosol] + mql7 [extracellular space] ⇌ Succinate [cytosol] + Menaquinone 7 [extracellular space] | several | 1.3.5.1 | (NP_415251.1 or NP_415252.1 or NP_418578.1) and NP_418575.1 and NP_418576.1 | -
fumarate reductase | Fumarate + 2-Demethylmenaquinol 8 → Succinate + 2-Demethylmenaquinone 8 | cytosol | 1.3.5.1 | (NP_415251.1 or NP_415252.1 or NP_418578.1) and NP_418575.1 and NP_418576.1 | -
fumarate reductase | Fumarate + Menaquinol6 → Succinate + Menaquinone6 | cytosol | 1.3.5.4 | (NP_415251.1 or NP_418578.1) and NP_418575.1 and NP_418576.1 | -
succinate dehydrogenase (methylmenaquinol 7: 0proton) | Fumarate [cytosol] + methymenaquinol 7 [extracellular space] → Succinate [cytosol] + methylmenaquinone 7 [extracellular space] | several | 1.3.5.1 | (NP_415251.1 or NP_415252.1 or NP_418578.1) and NP_418575.1 and NP_418576.1 | -
3-Mercaptolactate:NAD+ oxidoreductase | NAD + 3-Mercaptolactate ⇌ H+ + NADH + Mercaptopyruvate | cytosol | 1.1.1.27 | NP_414840.1 or NP_414841.1 | -
methylmalonyl-CoA carboxy-lyase | H+ + L-methylmalonyl-CoA → CO2 + Propionyl-CoA | cytosol | 4.1.1.9 | NP_415613.1 and (NP_416319.1 or NP_417394.4) | -

Genes: NP_417703.1, NP_414840.1, NP_414841.1, NP_417392.1, NP_416128.1, NP_416129.1, NP_418546.1, NP_418562.4, NP_415251.1, NP_415252.1, NP_418578.1, NP_418575.1, NP_418576.1, NP_415613.1, NP_416319.1, NP_417394.4

Subsystem: PWY-8086-GS